Lysine biosynthesis - Candidatus Saccharibacteria bacterium GW2011_GWC2_44_17
KEGG pathway sbag00300
Organism: Candidatus Saccharibacteria bacterium GW2011_GWC2_44_17 (Prokaryotes > Bacteria > Bacteria incertae sedis > unclassified Saccharibacteria)
Derived from the reference map by orthology, which does not show that the pathway is active here.
Only part of this genome's gene assignments is listed here.
Class: Metabolism > Amino acid metabolism

[Reactions]
  meso-2,6-Diaminoheptanedioate => UDP-N-acetylmuramoyl-L-alanyl-gamma-D-glutamyl-meso-2,6-diaminopimelate. ATP + UDP-N-acetylmuramoyl-L-alanyl-D-glutamate + meso-2,6-Diaminoheptanedioate <=> ADP + Orthophosphate + UDP-N-acetylmuramoyl-L-alanyl-gamma-D-glutamyl-meso-2,6-diaminopimelate (R02788, EC 6.3.2.13). Catalysed by UDP-N-acetylmuramoyl-L-alanyl-D-glutamate--2,6-diaminopimelate ligase: murE (UW38_C0001G0795).
